Streptomycin biosynthesis - Paenibacillus sp. YPG26
KEGG pathway payg00521
Organism: Paenibacillus sp. YPG26 (Prokaryotes > Bacteria > Bacilli > Paenibacillus)
The steps and any description are KEGG's general ones. This genome's genes are matched to them by orthology.
Only part of this genome's gene assignments is listed here.
Class: Metabolism > Biosynthesis of other secondary metabolites

Reactions:
* dTDP-glucose => dTDP-4-oxo-6-deoxy-D-glucose. dTDP-glucose <=> dTDP-4-oxo-6-deoxy-D-glucose + H2O (R06513, EC 4.2.1.46). Catalysed by dTDP-glucose 4,6-dehydratase: rfbB (LDO05_14460).
* D-Glucose => D-Glucose 6-phosphate. ATP + D-Glucose <=> ADP + D-Glucose 6-phosphate (R00299, EC 2.7.1.2). Catalysed by glucokinase: LDO05_01145.

Modules complete in this genome:
* dTDP-L-Rha biosynthesis, Glc-1P => dTDP-L-Rha (M00793)
